One subsystem of AGORA2 Streptococcus mutans R221, a genome-scale metabolic model of Streptococcus mutans R221, version 2.01: 12 reactions and 19 genes.

reaction | equation | compartment | EC | gene rule | PMID
3-deoxy-D-arabino-heptulosonate 7-phosphate synthetase | D-Erythrose 4-phosphate + H2O + Phosphoenolpyruvate -> 2-Dehydro-3-deoxy-D-arabino-heptonate 7-phosphate + phosphate | cytosol | 4.1.2.15 | - | -
3-dehydroquinate synthase | 2-Dehydro-3-deoxy-D-arabino-heptonate 7-phosphate -> 3-Dehydroquinate + phosphate | cytosol | 4.2.3.4 | SMU107_RS04535 or WP_002268838.1 | -
3-dehydroquinate dehydratase, irreversible | 3-Dehydroquinate -> 3-Dehydroshikimate + H2O | cytosol | 4.2.1.10 | SMU107_RS04545 or WP_002265023.1 | -
shikimate dehydrogenase | 3-Dehydroshikimate + H+ + NADPH <-> NADP+ + Shikimate | cytosol | 1.1.1.25 | SMU107_RS04540 or I6L88_RS05330 [WP_002267656.1] | -
shikimate kinase | ATP + Shikimate -> ADP + H+ + Shikimate 5-phosphate | cytosol | 2.7.1.71 | 857101.3.1039_1.peg | -
3-phosphoshikimate 1-carboxyvinyltransferase | Phosphoenolpyruvate + Shikimate 5-phosphate <-> 5-O-(1-Carboxyvinyl)-3-phosphoshikimate + phosphate | cytosol | 2.5.1.19 | 857101.3.1038_6.peg | -
chorismate synthase | 5-O-(1-Carboxyvinyl)-3-phosphoshikimate -> chorismate + phosphate | cytosol | 4.2.3.5 | 857101.3.1035_9.peg | -
chorismate mutase | chorismate -> Prephenate | cytosol | 5.4.99.5 | 857101.3.1066_10.peg or 857101.3.230_10.peg | -
L-arogenate:2-oxoglutarate aminotransferase | L-Arogenate + Oxaloacetate <-> L-aspartate + Prephenate | cytosol | 2.6.1.57 | 857101.3.1453_18.peg or 857101.3.1558_21.peg or 857101.3.245_20.peg or 857101.3.677_21.peg or 857101.3.949_21.peg | -
prephenate dehydratase | H+ + Prephenate -> CO2 + H2O + keto-phenylpyruvate | cytosol | 4.2.1.51 | 857101.3.1040_13.peg | -
Phenylalanine Transaminase | 2-Oxoglutarate + L-phenylalanine <-> L-glutamate + keto-phenylpyruvate | cytosol | 2.6.1.1, 2.6.1.42, 2.6.1.5, 2.6.1.57, 2.6.1.58, 2.6.1.9 | 857101.3.1453_18.peg or 857101.3.1558_21.peg or 857101.3.245_20.peg or 857101.3.677_21.peg or 857101.3.949_21.peg | -
L-Phenylalanine Carboxy-Lyase | H+ + L-phenylalanine -> CO2 + 2-phenylethanamine | cytosol | 4.1.1.28, 4.1.1.53 | WP_002269096.1 or SMU107_RS00945 | -

Genes: 857101.3.1066_10.peg, 857101.3.230_10.peg, 857101.3.1035_9.peg, SMU107_RS04535, WP_002268838.1, SMU107_RS04545, WP_002265023.1, 857101.3.1453_18.peg, 857101.3.1558_21.peg, 857101.3.245_20.peg, 857101.3.677_21.peg, 857101.3.949_21.peg, WP_002269096.1, SMU107_RS00945, 857101.3.1040_13.peg, 857101.3.1038_6.peg, SMU107_RS04540, I6L88_RS05330, 857101.3.1039_1.peg

Subsystem: Phenylalanine metabolism